C_acetobutylicum (DriesClose/Validation-PaRMMoSaHN): L-phenylalanine degradation III
Organism: an organism or community that the file does not name
24 reactions and 15 genes.

reaction | equation | compartment | EC | gene rule | PMID
rxn00483_c0: L-Tryptophan:2-oxoglutarate aminotransferase | 2-Oxoglutarate + L-Tryptophan <=> L-Glutamate + Indolepyruvate | cytosol | 2.6.1.1, 2.6.1.57, 2.6.1.27 | BCPNCO_02110 or BCPNCO_05295 or BCPNCO_08855 or BCPNCO_09390 or BCPNCO_12185 | -
rxn00493_c0: L-Phenylalanine:2-oxoglutarate aminotransferase | 2-Oxoglutarate + L-Phenylalanine <=> L-Glutamate + Phenylpyruvate | cytosol | 2.6.1.1, 2.6.1.57, 2.6.1.27 | BCPNCO_02110 or BCPNCO_05295 or BCPNCO_08855 or BCPNCO_09390 or BCPNCO_12185 | -
rxn01947_c0: 5-Hydroxy-L-tryptophan:2-oxoglutarate aminotransferase | 2-Oxoglutarate + 5-Hydroxy-L-tryptophan <=> L-Glutamate + 5-Hydroxyindolepyruvate | cytosol | 2.6.1.1, 2.6.1.57, 2.6.1.27 | BCPNCO_02110 or BCPNCO_05295 or BCPNCO_08855 or BCPNCO_09390 or BCPNCO_12185 | -
rxn00491_c0: L-phenylalanine:pyruvate aminotransferase | Pyruvate + L-Phenylalanine <=> L-Alanine + Phenylpyruvate | cytosol | 2.6.1.58 | - | -
rxn16114_c0: L-tyrosine:pyruvate aminotransferase | Pyruvate + L-Tyrosine <=> L-Alanine + p-hydroxyphenylpyruvate | cytosol | 2.6.1.58 | - | -
rxn01003_c0: phenylpyruvate carboxy-lyase (phenylacetaldehyde-forming) | H+ + Phenylpyruvate => CO2 + alpha-Tolualdehyde | cytosol | 4.1.1.43 | BCPNCO_18665 or BCPNCO_19235 | -
rxn01902_c0: Phenylethylalcohol:NAD+ oxidoreductase | NAD + 2-phenylethanol <=> H+ + NADH + alpha-Tolualdehyde | cytosol | 1.1.1.1 | BCPNCO_17245 or BCPNCO_19285 or BCPNCO_19935 | -
rxn01450_c0: 3-(indol-3-yl)pyruvate carboxy-lyase [(2-indol-3-yl)acetaldehyde-forming] | H+ + Indolepyruvate => CO2 + Indoleacetaldehyde | cytosol | 4.1.1.74 | BCPNCO_18665 or BCPNCO_19235 | -
rxn00543_c0: Ethanol:NAD+ oxidoreductase | NAD + Ethanol <=> H+ + NADH + Acetaldehyde | cytosol | 1.1.1.1 | BCPNCO_17245 or BCPNCO_19285 or BCPNCO_19935 | -
rxn00763_c0: Glycerol:NAD+ oxidoreductase | NAD + Glycerol <=> H+ + NADH + D-Glyceraldehyde | cytosol | 1.1.1.1 | BCPNCO_10105 or BCPNCO_17245 or BCPNCO_19285 or BCPNCO_19935 | -
rxn01530_c0: Retinol:NAD+ oxidoreductase | NAD + Retinol <=> H+ + NADH + Retinal | cytosol | 1.1.1.1 | BCPNCO_17050 or BCPNCO_17245 or BCPNCO_19285 or BCPNCO_19935 | -
rxn01710_c0: Propane-1,3-diol:NAD+ 1-oxidoreductase | H+ + NADH + Propanal <=> NAD + Optal | cytosol | 1.1.1.1 | BCPNCO_16855 or BCPNCO_16860 or BCPNCO_17245 or BCPNCO_19285 or BCPNCO_19415 or BCPNCO_19935 | -
rxn02996_c0: 4-Hydroxyphenylethanol:NAD+ oxidoreductase | NAD + Tyrosol <=> H+ + NADH + 4-Hydroxyphenylacetaldehyde | cytosol | 1.1.1.1 | BCPNCO_17245 or BCPNCO_19285 or BCPNCO_19935 | -
rxn03282_c0: rxn03282 | NAD + 5beta-Cholestane-3alpha,7alpha,26-triol <=> H+ + NADH + 3alpha,7alpha-Dihydroxy-5beta-cholestan-26-al | cytosol | 1.1.1.1 | BCPNCO_17245 or BCPNCO_19285 or BCPNCO_19935 | -
rxn03333_c0: 3,4-Dihydroxyphenylethyleneglycol:NAD+ oxidoreductase | NAD + 3,4-Dihydroxyphenylethyleneglycol <=> H+ + NADH + 3,4-Dihydroxymandelaldehyde | cytosol | 1.1.1.1 | BCPNCO_17245 or BCPNCO_19285 or BCPNCO_19935 | -
rxn03955_c0: 3-Methylbutanol:NAD(P) oxidoreductase | NAD + Isoamyl alcohol <=> H+ + NADH + 3-Methylbutanal | cytosol | 1.1.1.1 | BCPNCO_17245 or BCPNCO_19285 or BCPNCO_19935 | -
rxn04726_c0: 1-hydroxymethylnaphthalene:NAD+ oxidoreductase | NAD + 1-Naphthalenemethanol <=> H+ + NADH + 1-Naphthaldehyde | cytosol | 1.1.1.1 | BCPNCO_17245 or BCPNCO_19285 or BCPNCO_19935 | -
rxn04736_c0: (2-naphthyl)methanol:NAD+ oxidoreductase | NAD + (2-Naphthyl)methanol <=> H+ + NADH + 2-Naphthaldehyde | cytosol | 1.1.1.1 | BCPNCO_17245 or BCPNCO_19285 or BCPNCO_19935 | -
rxn04908_c0: Trichloroethanol:NAD+ oxidoreductase | H+ + NADH + Chloral hydrate => H2O + NAD + Trichloroethanol | cytosol | 1.1.1.1 | BCPNCO_17245 or BCPNCO_19285 or BCPNCO_19935 | -
rxn11809_c0: alcophosphamide:NAD+ oxidoreductase | H+ + NADH + Aldophosphamide <=> NAD + Alcophosphamide | cytosol | 1.1.1.1 | BCPNCO_17245 or BCPNCO_19285 or BCPNCO_19935 | -
rxn11834_c0: 2-phenyl-1,3-propanediol monocarbamate:NAD+ oxidoreductase | NAD + 2-Phenyl-1,3-propanediol monocarbamate <=> H+ + NADH + 3-Carbamoyl-2-phenylpropionaldehyde | cytosol | 1.1.1.1 | BCPNCO_17245 or BCPNCO_19285 or BCPNCO_19935 | -
rxn11838_c0: 4-hydroxy-5-phenyltetrahydro-1,3-oxazin-2-one:NAD+ oxidoreductase | NAD + 4-Hydroxy-5-phenyltetrahydro-1,3-oxazin-2-one <=> H+ + NADH + 5-Phenyl-1,3-oxazinane-2,4-dione | cytosol | 1.1.1.1 | BCPNCO_17245 or BCPNCO_19285 or BCPNCO_19935 | -
rxn14054_c0: trans-3-Chloro-2-propene-1-ol:NAD+ oxidoreductase | NAD + trans-3-Chloro-2-propene-1-ol <=> H+ + NADH + 3-Chloroallyl aldehyde | cytosol | 1.1.1.1 | BCPNCO_17245 or BCPNCO_19285 or BCPNCO_19935 | -
rxn14089_c0: cis-3-Chloro-2-propene-1-ol:NAD+ oxidoreductase | NAD + cis-3-Chloro-2-propene-1-ol <=> H+ + NADH + cis-3-Chloroallyl aldehyde | cytosol | 1.1.1.1 | BCPNCO_17245 or BCPNCO_19285 or BCPNCO_19935 | -